adenine and adenosine salvage III in an organism or community that the file does not name
Subsystem of B_wexlerae (DriesClose/Validation-PaRMMoSaHN), a genome-scale metabolic model of an organism or community that the file does not name. It holds 20 reactions and 5 genes.

reaction | equation | compartment | EC | gene rule | PMID
Adenosine aminohydrolase | H2O + H+ + Adenosine => NH3 + Inosine | cytosol | 3.5.4.4 | KMAKEL_16260 | -
inosine:phosphate alpha-D-ribosyltransferase | Phosphate + Inosine <=> Ribose 1-phosphate + HYXN | cytosol | 2.4.2.1 | KMAKEL_05730 or KMAKEL_16260 | -
IMP:diphosphate phospho-D-ribosyltransferase | PRPP + HYXN => PPi + H+ + IMP | cytosol | 2.4.2.8 | KMAKEL_03430 | -
Deoxyinosine:orthophosphate ribosyltransferase | Phosphate + Deoxyinosine <=> HYXN + deoxyribose-1-phosphate | cytosol | 2.4.2.1 | KMAKEL_05730 or KMAKEL_16260 | -
Deoxyguanosine:orthophosphate ribosyltransferase | Phosphate + Deoxyguanosine <=> Guanine + deoxyribose-1-phosphate | cytosol | 2.4.2.1 | KMAKEL_05730 or KMAKEL_16260 | -
GMP:diphosphate 5-phospho-alpha-D-ribosyltransferase | PRPP + Guanine => PPi + H+ + GMP | cytosol | 2.4.2.22 | KMAKEL_03430 or KMAKEL_14750 or KMAKEL_17280 | -
guanosine:phosphate alpha-D-ribosyltransferase | Phosphate + Guanosine <=> Ribose 1-phosphate + Guanine | cytosol | 2.4.2.1 | KMAKEL_05730 or KMAKEL_16260 | -
Adenosine:phosphate alpha-D-ribosyltransferase | Phosphate + Adenosine <=> Adenine + Ribose 1-phosphate | cytosol | 2.4.2.1 | KMAKEL_05730 or KMAKEL_16260 | -
AMP:diphosphate phospho-D-ribosyltransferase | PRPP + Adenine => PPi + H+ + AMP | cytosol | 2.4.2.7 | KMAKEL_03430 or KMAKEL_17280 | -
Deoxyadenosine:orthophosphate ribosyltransferase | Phosphate + Deoxyadenosine <=> Adenine + deoxyribose-1-phosphate | cytosol | 2.4.2.1 | KMAKEL_05730 or KMAKEL_16260 | -
deoxyuridine:orthophosphate 2-deoxy-D-ribosyltransferase | Phosphate + Deoxyuridine <=> Uracil + deoxyribose-1-phosphate | cytosol | 2.4.2.1 | KMAKEL_05730 or KMAKEL_16260 | -
purine-nucleoside:phosphate ribosyltransferase | Phosphate + Nebularine <=> Ribose 1-phosphate + Purine | cytosol | 2.4.2.1 | KMAKEL_05730 or KMAKEL_16260 | -
N-Ribosylnicotinamide:orthophosphate ribosyltransferase | Phosphate + N-Ribosylnicotinamide => H+ + Ribose 1-phosphate + Nicotinamide | cytosol | 2.4.2.1 | KMAKEL_05730 or KMAKEL_16260 | -
Nicotinate D-ribonucleoside:orthophosphate ribosyltransferase | Phosphate + Nicotinate D-ribonucleoside => H+ + Ribose 1-phosphate + Niacin | cytosol | 2.4.2.1 | KMAKEL_05730 or KMAKEL_16260 | -
Xanthosine:orthophosphate ribosyltransferase | Phosphate + Xanthosine => Ribose 1-phosphate + XAN | cytosol | 2.4.2.1 | KMAKEL_05730 or KMAKEL_16260 | -
XMP:pyrophosphate phosphoribosyltransferase | PRPP + XAN => PPi + H+ + XMP | cytosol | 2.4.2.22 | KMAKEL_03430 or KMAKEL_14750 | -
Deoxyadenosine aminohydrolase | H2O + H+ + Deoxyadenosine => NH3 + Deoxyinosine | cytosol | 3.5.4.4 | KMAKEL_16260 | -
6-thioinosine 5'-monophosphate:diphosphate phospho-D-ribosyltransferase | PRPP + Mercaptopurine <=> PPi + 6-Thioinosine 5'-monophosphate | cytosol | 2.4.2.8 | KMAKEL_03430 | -
6-methylthiopurine 5'-monophosphate ribonucleotide:diphosphate phospho-D-ribosyltransferase | PRPP + 6-Methylmercaptopurine => PPi + 6-Methylthioinosine-5'-monophosphate | cytosol | 2.4.2.8 | KMAKEL_03430 | -
6-thioguanosine monophosphate:diphosphate phospho-D-ribosyltransferase | PRPP + Thioguanine <=> PPi + 6-Thioguanosine monophosphate | cytosol | 2.4.2.8 | KMAKEL_03430 | -

Genes: KMAKEL_03430, KMAKEL_17280, KMAKEL_14750, KMAKEL_16260, KMAKEL_05730